1512.0 (lanl/friendlyNets): Histidine metabolism
Organism: [Clostridium] symbiosum
7 reactions and 16 genes.
The model file names no subsystems; reactions are grouped by the subsystem or pathway that their identifiers have in BiGG, VMH, KEGG or MetaCyc, so a group may be only a fragment of its pathway.

1. L-Histidinol-phosphate phosphohydrolase (rxn02160_c0), EC 3.1.3.15
   L-histidinol-phosphate + H2O → L-Histidinol + Phosphate  (cytosol)
   Genes: BDF22672.1

2. L-Histidinol:NAD+ oxidoreductase (rxn02159_c0), EC 1.1.1.23
   NAD + L-Histidinol ⇌ L-Histidinal + NADH + H+  (cytosol)
   Genes: BDF26006.1

3. L-Histidinal:NAD+ oxidoreductase (rxn00863_c0), EC 1.1.1.23
   H2O + NAD + L-Histidinal → NADH + 2 H+ + L-Histidine  (cytosol)
   Genes: BDF26006.1

4. L-histidine ammonia-lyase (urocanate-forming) (rxn00867_c0), EC 4.3.1.3
   L-Histidine → Urocanate + NH3  (cytosol)
   Genes: BDF26003.1 or BDF26601.1 or BDF24551.1 or BDF26605.1 or BDF26650.1 or BDF26085.1

5. 4,5-Dihydro-4-oxo-5-imidazolepropanoate hydro-lyase (rxn02085_c0), EC 4.2.1.49
   H+ + 4-Imidazolone-5-propanoate ⇌ H2O + Urocanate  (cytosol)
   Genes: BDF26087.1 or BDF26643.1 or BDF22958.1

6. 4-imidazolone-5-propanoate amidohydrolase (rxn01642_c0), EC 3.5.2.7
   4-Imidazolone-5-propanoate + H2O + H+ → N-Formimino-L-glutamate  (cytosol)
   Genes: BDF26644.1 or BDF26088.1

7. 5-Formiminotetrahydrofolate:L-glutamate N-formiminotransferase (rxn01641_c0), EC 2.1.2.5
   L-Glutamate + 5-Formiminotetrahydrofolate ⇌ Tetrahydrofolate + N-Formimino-L-glutamate  (cytosol)
   Genes: BDF26646.1 or BDF25478.1 or BDF22857.1 or BDF26646.1 or BDF25478.1 or BDF22857.1

Genes: BDF26003.1, BDF26601.1, BDF24551.1, BDF26605.1, BDF26650.1, BDF26085.1, BDF22672.1, BDF26006.1, BDF26644.1, BDF26088.1, BDF26087.1, BDF26643.1, BDF22958.1, BDF26646.1, BDF25478.1, BDF22857.1